BOFsensitivity_Pt (jdtibochab/sensitivityAnalysis): Amino acid metabolism: Proline and Arginine metabolism
Organism: Phaeodactylum tricornutum CCAP 1055/1
26 reactions and 28 genes.

1. L-Ornithine:2-oxo-acid aminotransferase, EC 2.6.1.13
   2-Oxoglutarate + Ornithine ⇌ L-Glutamate + L-Glutamate 5-semialdehyde  (mitochondrion)
   Genes: OAT [PHATRDRAFT_27726]

2. L glutamate 5 semialdehyde dehydratase  reversible  mitochondrial
   L-Glutamate 5-semialdehyde ⇌ H+ + H2O + 1-Pyrroline-5-carboxylate  (mitochondrion)

3. Pyrroline-5-carboxylate reductase, mitochondria, EC 1.5.1.2
   2 H+ + Nicotinamide adenine dinucleotide phosphate - reduced + 1-Pyrroline-5-carboxylate → Nicotinamide adenine dinucleotide phosphate + L-Proline  (mitochondrion)
   Genes: PHATRDRAFT_16375

4. Proline dehydrogenase (m), EC 1.5.-.-, 1.5.99.8
   Flavin adenine dinucleotide oxidized + L-Proline → H+ + Flavin adenine dinucleotide reduced + 1-Pyrroline-5-carboxylate  (mitochondrion)
   Genes: PHATRDRAFT_13232 or PHATRDRAFT_1155

5. N acteylglutamate synthase  mitochondrial, EC 2.3.1.1
   L-Glutamate + Acetyl-CoA → H+ + Coenzyme A + N-Acetyl-L-glutamate  (mitochondrion)
   Genes: PHATRDRAFT_10902

6. Agmatinase (m), EC 3.5.3.11
   H2O + Agmatine → Putrescine + Urea  (mitochondrion)
   Genes: PHATRDRAFT_40880

7. Ornithine cyclodeaminase, EC 4.3.1.12
   Ornithine ⇌ Ammonium + L-Proline  (cytosol)
   Genes: PHATRDRAFT_35643

8. Prolyl 4-hydroxylase, EC 1.14.11, 1.14.11.2
   O2 + 2-Oxoglutarate + L-Proline ⇌ CO2 + Trans 4 Hydroxy L proline + Succinate  (cytosol)
   Genes: PHATRDRAFT_10655 or PHATRDRAFT_38694 or PHATRDRAFT_13557

9. Glutamate 5-kinase, EC 2.7.2.11
   ATP + L-Glutamate → ADP + L-Glutamate 5-phosphate  (cytosol)
   Genes: PHATRDRAFT_18027 or P5CS [PHATRDRAFT_55086]

10. Glutamate-5-semialdehyde dehydrogenase, EC 1.2.1.41
   H+ + Nicotinamide adenine dinucleotide phosphate - reduced + L-Glutamate 5-phosphate → Phosphate + Nicotinamide adenine dinucleotide phosphate + L-Glutamate 5-semialdehyde  (cytosol)
   Genes: P5CS [PHATRDRAFT_55086]

11. L-glutamate 5-semialdehyde dehydratase (spontaneous)
   L-Glutamate 5-semialdehyde ⇌ H+ + H2O + 1-Pyrroline-5-carboxylate  (cytosol)

12. Pyrroline-5-carboxylate reductase, EC 1.5.1.2
   2 H+ + Nicotinamide adenine dinucleotide phosphate - reduced + 1-Pyrroline-5-carboxylate → Nicotinamide adenine dinucleotide phosphate + L-Proline  (cytosol)
   Genes: PHATRDRAFT_25379

13. Ornithine Decarboxylase, EC 4.1.1.17
   H+ + Ornithine → CO2 + Putrescine  (cytosol)
   Genes: PHATRDRAFT_2834 or PHATRDRAFT_draft1024

14. Spermidine synthase, EC 2.5.1.16
   S-Adenosylmethioninamine + Putrescine → H+ + 5-Methylthioadenosine + Spermidine  (cytosol)
   Genes: PHATRDRAFT_13386 or PHATRDRAFT_55177

15. Spermine synthase, EC 2.5.1.16, 2.5.1.22
   S-Adenosylmethioninamine + Spermidine → H+ + 5-Methylthioadenosine + Spermine  (cytosol)
   Genes: PHATRDRAFT_55177 or PHATRDRAFT_13386

16. Spermine oxidase
   H2O + O2 + Spermine → Hydrogen peroxide + Spermidine + Beta-Aminopropion aldehyde  (cytosol)
   Genes: PHATRDRAFT_44106 or PHATRDRAFT_51708

17. Spermidine: oxygen oxidoreductase
   H2O + O2 + Spermidine → Hydrogen peroxide + Putrescine + Beta-Aminopropion aldehyde  (cytosol)
   Genes: PHATRDRAFT_44106 or PHATRDRAFT_51708

18. Arginine decarboxylase, EC 4.1.1.19
   H+ + L-Arginine → CO2 + Agmatine  (cytosol)
   Genes: ODC2 [PHATRDRAFT_12642]

19. Agmatine deiminase
   H2O + Agmatine → Ammonium + N-Carbamoylputrescine  (cytosol)
   Genes: PHATRDRAFT_36398

20. N-carbamoylputrescine amidase
   H+ + 2 H2O + N-Carbamoylputrescine → Ammonium + Bicarbonate + Putrescine  (cytosol)
   Genes: PHATRDRAFT_38930

21. Adenosylmethionine decarboxylase, EC 4.1.1.50
   H+ + S-Adenosyl-L-methionine → CO2 + S-Adenosylmethioninamine  (cytosol)
   Genes: PHATRDRAFT_3362

22. Acetylglutamate kinase
   ATP + N-Acetyl-L-glutamate → ADP + N-Acetyl-L-glutamyl 5-phosphate  (chloroplast)
   Genes: PHATRDRAFT_3969

23. N-acetyl-gamma-glutamyl-phosphate reductase, EC 1.2.1.38
   H+ + Nicotinamide adenine dinucleotide phosphate - reduced + N-Acetyl-L-glutamyl 5-phosphate → Phosphate + Nicotinamide adenine dinucleotide phosphate + N-Acetyl-L-glutamate 5-semialdehyde  (chloroplast)
   Genes: PHATRDRAFT_36913

24. Acetylornithine transaminase
   2-Oxoglutarate + N2-Acetyl-L-ornithine ⇌ L-Glutamate + N-Acetyl-L-glutamate 5-semialdehyde  (chloroplast)
   Genes: PHATRDRAFT_50577

25. Glutamate N-acetyltransferase
   Ornithine + N-Acetyl-L-glutamate ⇌ L-Glutamate + N2-Acetyl-L-ornithine  (chloroplast)
   Genes: PHATRDRAFT_12762

26. Acetylglutamic synthetase
   L-Glutamate + Acetyl-CoA → H+ + Coenzyme A + N-Acetyl-L-glutamate  (chloroplast)
   Genes: PHATRDRAFT_44492